# Cardiolipin Biosynthesis CL(18:1(9Z)/22:6(4Z,7Z,10Z,13Z,16Z,19Z)/16:1(9Z)/22:6(4Z,7Z,10Z,13Z,16Z,19Z)) (SMP0293786)

Organism: Mus musculus
Category: Metabolite Pathway / Metabolic

## Description
Cardiolipin (CL) is an important component of the inner mitochondrial membrane where it constitutes about 20% of the total lipid composition. It is essential for the optimal function of numerous enzymes that are involved in mitochondrial energy metabolism (Wikipedia). Cardiolipin biosynthesis occurs mainly in the mitochondria, but there also exists an alternative synthesis route for CDP-diacylglycerol that takes place in the endoplasmic reticulum. This second route may supplement this pathway. All membrane-localized enzymes are coloured dark green in the image. First, dihydroxyacetone phosphate (or glycerone phosphate) from glycolysis is used by the cytosolic enzyme glycerol-3-phosphate dehydrogenase [NAD(+)] to synthesize sn-glycerol 3-phosphate. Second, the mitochondrial outer membrane enzyme glycerol-3-phosphate acyltransferase esterifies an acyl-group to the sn-1 position of sn-glycerol 3-phosphate to form 1-acyl-sn-glycerol 3-phosphate (lysophosphatidic acid or LPA). Third, the enzyme 1-acyl-sn-glycerol-3-phosphate acyltransferase converts LPA into phosphatidic acid (PA or 1,2-diacyl-sn-glycerol 3-phosphate) by esterifying an acyl-group to the sn-2 position of the glycerol backbone. PA is then transferred to the inner mitochondrial membrane to continue cardiolipin synthesis. Fourth, magnesium-dependent phosphatidate cytidylyltransferase catalyzes the conversion of PA into CDP-diacylglycerol. Fifth, CDP-diacylglycerol--glycerol-3-phosphate 3-phosphatidyltransferase synthesizes phosphatidylglycerophosphate (PGP). Sixth, phosphatidylglycerophosphatase and protein-tyrosine phosphatase dephosphorylates PGP to form phosphatidylglycerol (PG). Last, cardiolipin synthase catalyzes the synthesis of cardiolipin by transferring a phosphatidyl group from a second CDP-diacylglycerol to PG. It requires a divalent metal cation cofactor.

## Reactions among these elements
1. Dihydroxyacetone phosphate + NADH => Glycerol 3-phosphate + NAD; catalyst: Glycerol-3-phosphate dehydrogenase [NAD(+)], cytoplasmic (Gpd1)
2. Oleoyl-CoA + Glycerol 3-phosphate => Coenzyme A + LysoPA(18:1(9Z)/0:0); catalyst: Glycerol-3-phosphate acyltransferase (Gpam), glycerol-3-phosphate acyltransferase
3. LysoPA(18:1(9Z)/0:0) + Docosahexaenoyl-CoA => PA(18:1(9Z)/22:6(4Z,7Z,10Z,13Z,16Z,19Z)) + Coenzyme A; catalyst: 1-Acyl-sn-glycerol-3-phosphate acyltransferase epsilon (Agpat5)
4. Cytidine triphosphate + PA(18:1(9Z)/22:6(4Z,7Z,10Z,13Z,16Z,19Z)) => Pyrophosphate + CDP-DG(18:1(9Z)/22:6(4Z,7Z,10Z,13Z,16Z,19Z)); catalyst: Phosphatidate cytidylyltransferase 2 (Cds2)
5. CDP-DG(18:1(9Z)/22:6(4Z,7Z,10Z,13Z,16Z,19Z)) + Glycerol 3-phosphate => PGP(18:1(9Z)/22:6(4Z,7Z,10Z,13Z,16Z,19Z)) + Cytidine monophosphate; catalyst: CDP-diacylglycerol--glycerol-3-phosphate 3-phosphatidyltransferase, mitochondrial (Pgs1)

## Proteins
Glycerol-3-phosphate dehydrogenase [NAD(+)], cytoplasmic (Gpd1, P13707); Glycerol-3-phosphate dehydrogenase [NAD(+)], cytoplasmic (Gpd1, Q5DTS5); 1-Acyl-sn-glycerol-3-phosphate acyltransferase epsilon (Agpat5, Q9D1E8); 1-acyl-sn-glycerol-3-phosphate acyltransferase epsilon (Agpat5, Q8CGN6); Phosphatidate cytidylyltransferase 2 (Cds2, Q99L43); Phosphatidate cytidylyltransferase 2 (Cds2, Q6NSU1); CDP-diacylglycerol--glycerol-3-phosphate 3-phosphatidyltransferase, mitochondrial (Pgs1, Q8BHF7); CDP-diacylglycerol--glycerol-3-phosphate 3-phosphatidyltransferase, mitochondrial (Pgs1, Q8R4R7); Phosphatidylglycerophosphatase and protein-tyrosine phosphatase 1 (Ptpmt1, Q66GT5); Phosphatidylglycerophosphatase and protein-tyrosine phosphatase 1 (Ptpmt1, Q9D622); Glycerol-3-phosphate acyltransferase; Cardiolipin synthase

## Genes in the diagram
Gpam, Crls1

## Metabolites
CDP-DG(16:1(9Z)/22:6(4Z,7Z,10Z,13Z,16Z,19Z)); CDP-DG(18:1(9Z)/22:6(4Z,7Z,10Z,13Z,16Z,19Z)); Coenzyme A; Cytidine monophosphate; Cytidine triphosphate; Dihydroxyacetone phosphate; Docosahexaenoyl-CoA; Glycerol 3-phosphate; Hydrogen Ion; LysoPA(18:1(9Z)/0:0); NAD; NADH; Oleoyl-CoA; PA(18:1(9Z)/22:6(4Z,7Z,10Z,13Z,16Z,19Z)); PG(16:0/16:0); PGP(18:1(9Z)/22:6(4Z,7Z,10Z,13Z,16Z,19Z)); Phosphate; Pyrophosphate; Water

## References
PMID 3027100, PMID 3755721, PMID 3015943, PMID 1721057, PMID 16682971, PMID 16141072